One subsystem of Arnold2014_fum2_Cntl_Loopless_Cyclic (HAHerrmann/FluxSamplingCol0Fum2), a genome-scale metabolic model of Arabidopsis thaliana: 6 reactions and 15 genes.

- Fructose 6-phosphate <-> Glucose 6-phosphate in the chloroplast. G6P isomerase (EC 5.3.1.9), encoded by 2*(PGI1 [AT4G24620]).
- Glucose 6-phosphate <-> Glucose 1-phosphate in the chloroplast. Phosphoglucomutase (EC 5.4.2.2), encoded by PGM3 [AT1G23190] or PGM2 [AT1G70730] or PGM [AT5G51820].
- Glucose 1-phosphate + ATP -> Diphosphate, Pyrophosphate + ADP-Glucose in the chloroplast. G1P adenylyltransferase (EC 2.7.7.27), encoded by 2*(APL1 [AT5G19220] or APL2 [AT1G27680] or APL3 [AT4G39210] or APL4 [AT2G21590]) and 2*(ADG1 [AT5G48300] or APS2 [AT1G05610]).
- H2O, water + ADP-Glucose -> H+, proton + ADP + Starch, X+1 glucose units in the chloroplast. starch synthase (EC 2.4.1.21), encoded by SS1 [AT5G24300] or SS2 [AT3G01180] or SS3 [AT1G11720] or SS4 [AT4G18240].
- Starch, X+1 glucose units + ADP-Glucose -> H+, proton + ADP + Starch, X+2 glucose units in the chloroplast. starch synthase (EC 2.4.1.21), encoded by SS1 [AT5G24300] or SS2 [AT3G01180] or SS3 [AT1G11720] or SS4 [AT4G18240].
- Starch, X+2 glucose units + ADP-Glucose -> H+, proton + ADP + Starch, X+3 glucose units in the chloroplast. starch synthase (EC 2.4.1.21), encoded by SS1 [AT5G24300] or SS2 [AT3G01180] or SS3 [AT1G11720] or SS4 [AT4G18240]. Closed in the default model.

Subsystem: starch synthesis